Cardiolipin Biosynthesis CL(18:1(9Z)/20:2(11Z,14Z)/22:5(4Z,7Z,10Z,13Z,16Z)/20:4(5Z,8Z,11Z,14Z)) (SMP0292745, PW298370)

Organism: Mus musculus
Category: Metabolite Pathway / Metabolic
Propagated by homology from PW216998

Summary:
Cardiolipin (CL) is an important component of the inner mitochondrial membrane where it constitutes about 20% of the total lipid composition. It is essential for the optimal function of numerous enzymes that are involved in mitochondrial energy metabolism (Wikipedia). Cardiolipin biosynthesis occurs mainly in the mitochondria, but there also exists an alternative synthesis route for CDP-diacylglycerol that takes place in the endoplasmic reticulum. This second route may supplement this pathway. All membrane-localized enzymes are coloured dark green in the image. First, dihydroxyacetone phosphate (or glycerone phosphate) from glycolysis is used by the cytosolic enzyme glycerol-3-phosphate dehydrogenase [NAD(+)] to synthesize sn-glycerol 3-phosphate. Second, the mitochondrial outer membrane enzyme glycerol-3-phosphate acyltransferase esterifies an acyl-group to the sn-1 position of sn-glycerol 3-phosphate to form 1-acyl-sn-glycerol 3-phosphate (lysophosphatidic acid or LPA). Third, the enzyme 1-acyl-sn-glycerol-3-phosphate acyltransferase converts LPA into phosphatidic acid (PA or 1,2-diacyl-sn-glycerol 3-phosphate) by esterifying an acyl-group to the sn-2 position of the glycerol backbone. PA is then transferred to the inner mitochondrial membrane to continue cardiolipin synthesis. Fourth, magnesium-dependent phosphatidate cytidylyltransferase catalyzes the conversion of PA into CDP-diacylglycerol. Fifth, CDP-diacylglycerol--glycerol-3-phosphate 3-phosphatidyltransferase synthesizes phosphatidylglycerophosphate (PGP). Sixth, phosphatidylglycerophosphatase and protein-tyrosine phosphatase dephosphorylates PGP to form phosphatidylglycerol (PG). Last, cardiolipin synthase catalyzes the synthesis of cardiolipin by transferring a phosphatidyl group from a second CDP-diacylglycerol to PG. It requires a divalent metal cation cofactor.

Reactions among these elements:
1. Dihydroxyacetone phosphate + NADH => Glycerol 3-phosphate + NAD; catalyst: Glycerol-3-phosphate dehydrogenase [NAD(+)], cytoplasmic (Gpd1)
2. Oleoyl-CoA + Glycerol 3-phosphate => Coenzyme A + LysoPA(18:1(9Z)/0:0); catalyst: Glycerol-3-phosphate acyltransferase (Gpam), glycerol-3-phosphate acyltransferase
3. LysoPA(18:1(9Z)/0:0) + Eicosadienoyl-CoA => Coenzyme A + PA(18:1(9Z)/20:2(11Z,14Z)); catalyst: 1-Acyl-sn-glycerol-3-phosphate acyltransferase epsilon

Proteins:
Glycerol-3-phosphate dehydrogenase [NAD(+)], cytoplasmic (Gpd1, P13707); Glycerol-3-phosphate dehydrogenase [NAD(+)], cytoplasmic (Gpd1, Q5DTS5); 1-Acyl-sn-glycerol-3-phosphate acyltransferase epsilon (Agpat5, Q9D1E8); 1-acyl-sn-glycerol-3-phosphate acyltransferase epsilon (Agpat5, Q8CGN6); Phosphatidate cytidylyltransferase 2 (Cds2, Q99L43); Phosphatidate cytidylyltransferase 2 (Cds2, Q6NSU1); CDP-diacylglycerol--glycerol-3-phosphate 3-phosphatidyltransferase, mitochondrial (Pgs1, Q8BHF7); CDP-diacylglycerol--glycerol-3-phosphate 3-phosphatidyltransferase, mitochondrial (Pgs1, Q8R4R7); Phosphatidylglycerophosphatase and protein-tyrosine phosphatase 1 (Ptpmt1, Q66GT5); Phosphatidylglycerophosphatase and protein-tyrosine phosphatase 1 (Ptpmt1, Q9D622); Glycerol-3-phosphate acyltransferase; Cardiolipin synthase

Genes in the diagram:
Gpam, Crls1

Metabolites:
CDP-DG(22:5(4Z,7Z,10Z,13Z,16Z)/20:4(5Z,8Z,11Z,14Z)); Coenzyme A; Cytidine monophosphate; Cytidine triphosphate; Dihydroxyacetone phosphate; Eicosadienoyl-CoA; Glycerol 3-phosphate; Hydrogen Ion; LysoPA(18:1(9Z)/0:0); NAD; NADH; Oleoyl-CoA; PA(18:1(9Z)/20:2(11Z,14Z)); PG(16:0/16:0); Phosphate; Pyrophosphate; Water

References:
PMID 3027100, PMID 3755721, PMID 3015943, PMID 1721057, PMID 16682971, PMID 16141072